Pathway: Metabolic pathways - Bradyrhizobium dasycarpae (part 2 of 3)
KEGG pathway bdy01100
Organism: Bradyrhizobium dasycarpae (Prokaryotes > Bacteria > Alphaproteobacteria > Bradyrhizobium)
Derived from the reference map by orthology, which does not show that the pathway is active here.
Only part of this genome's gene assignments is listed here.

## Further reactions
Succinate <=> Succinyl-CoA. ATP + Succinate + CoA <=> ADP + Orthophosphate + Succinyl-CoA (R00405, EC 6.2.1.5). Catalysed by succinyl-CoA synthetase alpha subunit: sucD (ACETMP_22760); succinyl-CoA synthetase beta subunit: sucC (ACETMP_22770).
2-Oxoglutarate + Acetyl-CoA <=> (R)-2-Hydroxybutane-1,2,4-tricarboxylate. Acetyl-CoA + H2O + 2-Oxoglutarate <=> (R)-2-Hydroxybutane-1,2,4-tricarboxylate + CoA (R00271, EC 2.3.3.14). Catalysed by homocitrate synthase NifV: nifV (ACETMP_03015).
2-Oxoglutarate <=> L-Glutamate. L-Glutamate + NADP+ + H2O <=> 2-Oxoglutarate + Ammonia + NADPH + H+ (R00248, EC 1.4.1.13). Catalysed by glutamate synthase (NADPH) large chain: gltB (ACETMP_18945).
D-Ribose 5-phosphate <=> D-Ribulose 5-phosphate (R01056, EC 5.3.1.6). Catalysed by ribose 5-phosphate isomerase A: rpiA (ACETMP_11170).
7,8-Dihydroneopterin 3'-triphosphate <=> 7,8-Dihydroneopterin. 7,8-Dihydroneopterin 3'-triphosphate + 3 H2O <=> 7,8-Dihydroneopterin + 3 Orthophosphate (R04620, EC 3.1.3.1). Catalysed by alkaline phosphatase D: ACETMP_14620.
7,8-Dihydroneopterin <=> 6-(Hydroxymethyl)-7,8-dihydropterin. 7,8-Dihydroneopterin <=> Glycolaldehyde + 6-(Hydroxymethyl)-7,8-dihydropterin (R03504, EC 4.1.2.25). Catalysed by 7,8-dihydroneopterin aldolase/epimerase/oxygenase: folB (ACETMP_12520).
6-(Hydroxymethyl)-7,8-dihydropterin <=> 6-Hydroxymethyl-7,8-dihydropterin diphosphate. ATP + 6-(Hydroxymethyl)-7,8-dihydropterin <=> AMP + 6-Hydroxymethyl-7,8-dihydropterin diphosphate (R03503, EC 2.7.6.3). Catalysed by 2-amino-4-hydroxy-6-hydroxymethyldihydropteridine diphosphokinase: folK (ACETMP_12525).
6-(Hydroxymethyl)-7,8-dihydropterin <=> Dihydropteroate. 6-(Hydroxymethyl)-7,8-dihydropterin + 4-Aminobenzoate <=> Dihydropteroate + H2O (R03066, EC 2.5.1.15). Catalysed by dihydropteroate synthase: folP (ACETMP_12515).
6-Hydroxymethyl-7,8-dihydropterin diphosphate <=> Dihydropteroate. 6-Hydroxymethyl-7,8-dihydropterin diphosphate + 4-Aminobenzoate <=> Diphosphate + Dihydropteroate (R03067, EC 2.5.1.15). Catalysed by dihydropteroate synthase: folP.
5-Methylthio-D-ribose <=> S-Methyl-5-thio-D-ribose 1-phosphate. ATP + 5-Methylthio-D-ribose <=> ADP + S-Methyl-5-thio-D-ribose 1-phosphate (R04143, EC 2.7.1.100). Catalysed by 5-methylthioribose kinase: mtnK (ACETMP_08100).
S-Methyl-5-thio-D-ribose 1-phosphate <=> S-Methyl-5-thio-D-ribulose 1-phosphate (R04420, EC 5.3.1.23). Catalysed by methylthioribose-1-phosphate isomerase: mtnA (ACETMP_25215).
Uroporphyrinogen III <=> Precorrin 2. 2 S-Adenosyl-L-methionine + Uroporphyrinogen III <=> 2 S-Adenosyl-L-homocysteine + Precorrin 2 (R03194, EC 2.1.1.107). Catalysed by uroporphyrin-III C-methyltransferase: cobA (ACETMP_11580).
Cobalt-factor III <=> Cobalt-precorrin 4. S-Adenosyl-L-methionine + Cobalt-factor III + Reduced acceptor <=> S-Adenosyl-L-homocysteine + Cobalt-precorrin 4 + Acceptor (R11580, EC 2.1.1.272). Catalysed by precorrin-3B C17-methyltransferase / cobalt-factor III methyltransferase: cobJ (ACETMP_11610).
Cobalt-precorrin 4 <=> Cobalt-precorrin 5A. Cobalt-precorrin 4 + S-Adenosyl-L-methionine <=> Cobalt-precorrin 5A + S-Adenosyl-L-homocysteine (R05810, EC 2.1.1.271). Catalysed by precorrin-4/cobalt-precorrin-4 C11-methyltransferase: cobM (ACETMP_11590).
Pyruvate <=> (S)-2-Acetolactate. (S)-2-Acetolactate + CO2 <=> 2 Pyruvate (R00226, EC 2.2.1.6). Catalysed by acetolactate synthase I/II/III large subunit: ACETMP_31270.
2-Oxobutanoate <=> (S)-2-Aceto-2-hydroxybutanoate. Pyruvate + 2-Oxobutanoate <=> (S)-2-Aceto-2-hydroxybutanoate + CO2 (R08648, EC 2.2.1.6). Catalysed by acetolactate synthase I/II/III large subunit: ACETMP_31270.
Precorrin 3A <=> Precorrin 3B. Precorrin 3A + Oxygen + NADH + H+ <=> Precorrin 3B + NAD+ + H2O (R05217, EC 1.14.13.83). Catalysed by precorrin-3B synthase: cobG (ACETMP_11625).
Precorrin 3B <=> Precorrin 4. S-Adenosyl-L-methionine + Precorrin 3B <=> S-Adenosyl-L-homocysteine + Precorrin 4 (R05180, EC 2.1.1.131). Catalysed by precorrin-3B C17-methyltransferase / cobalt-factor III methyltransferase: cobJ.
Precorrin 4 <=> Precorrin 5. S-Adenosyl-L-methionine + Precorrin 4 <=> S-Adenosyl-L-homocysteine + Precorrin 5 (R05181, EC 2.1.1.133). Catalysed by precorrin-4/cobalt-precorrin-4 C11-methyltransferase: cobM.
Precorrin 5 <=> Precorrin 6X. Precorrin 6X + Acetate + S-Adenosyl-L-homocysteine <=> Precorrin 5 + S-Adenosyl-L-methionine + H2O (R05219, EC 2.1.1.152). Catalysed by precorrin-6A synthase: cobF (ACETMP_11570).
Hydrogenobyrinate a,c diamide <=> Cob(II)yrinate a,c diamide. Hydrogenobyrinate a,c diamide + Cobalt ion + ATP + H2O <=> Cob(II)yrinate a,c diamide + Orthophosphate + ADP + H+ (R05227, EC 6.6.1.2). Catalysed by cobaltochelatase CobT: cobT (ACETMP_20630).
3-(Imidazol-4-yl)-2-oxopropyl phosphate <=> L-Histidinol phosphate. L-Histidinol phosphate + 2-Oxoglutarate <=> 3-(Imidazol-4-yl)-2-oxopropyl phosphate + L-Glutamate (R03243, EC 2.6.1.9). Catalysed by histidinol-phosphate aminotransferase: hisC.
L-Histidinol phosphate <=> L-Histidinol. L-Histidinol phosphate + H2O <=> L-Histidinol + Orthophosphate (R03013, EC 3.1.3.15). Catalysed by histidinol-phosphatase: hisN (ACETMP_18880).
L-Histidinol <=> L-Histidinal. L-Histidinol + NAD+ <=> L-Histidinal + NADH + H+ (R03012, EC 1.1.1.23). Catalysed by histidinol dehydrogenase: hisD (ACETMP_26905).
L-Histidinal <=> L-Histidine. L-Histidinal + H2O + NAD+ <=> L-Histidine + NADH + H+ (R01163, EC 1.1.1.23). Catalysed by histidinol dehydrogenase: hisD.
L-Serine <=> Hydroxypyruvate. L-Serine + Glyoxylate <=> Hydroxypyruvate + Glycine (R00588, EC 2.6.1.45). Catalysed by alanine-glyoxylate transaminase / serine-glyoxylate transaminase / serine-pyruvate transaminase: ACETMP_21385.
UDP-N-acetyl-alpha-D-glucosamine <=> UDP-3-O-(3-hydroxytetradecanoyl)-N-acetylglucosamine. (3R)-3-Hydroxytetradecanoyl-[acyl-carrier protein] + UDP-N-acetyl-alpha-D-glucosamine <=> Acyl-carrier protein + UDP-3-O-(3-hydroxytetradecanoyl)-N-acetylglucosamine (R04567, EC 2.3.1.129). Catalysed by UDP-N-acetylglucosamine acyltransferase: lpxA (ACETMP_07900).
UDP-3-O-(3-hydroxytetradecanoyl)-N-acetylglucosamine <=> UDP-3-O-(3-hydroxytetradecanoyl)-D-glucosamine. UDP-3-O-(3-hydroxytetradecanoyl)-N-acetylglucosamine + H2O <=> UDP-3-O-(3-hydroxytetradecanoyl)-D-glucosamine + Acetate (R04587, EC 3.5.1.108). Catalysed by UDP-3-O-[3-hydroxymyristoyl] N-acetylglucosamine deacetylase: lpxC (ACETMP_30885).
Lipid A disaccharide <=> 2,3,2'3'-Tetrakis(3-hydroxytetradecanoyl)-D-glucosaminyl-1,6-beta-D-glucosamine 1,4'-bisphosphate. ATP + Lipid A disaccharide <=> ADP + 2,3,2'3'-Tetrakis(3-hydroxytetradecanoyl)-D-glucosaminyl-1,6-beta-D-glucosamine 1,4'-bisphosphate (R04657, EC 2.7.1.130). Catalysed by tetraacyldisaccharide 4'-kinase: lpxK (ACETMP_18355).
L-Glutamate <=> L-Glutamyl-tRNA(Glu). tRNA(Glu) + L-Glutamate + ATP <=> L-Glutamyl-tRNA(Glu) + Diphosphate + AMP (R05578, EC 6.1.1.17). Catalysed by glutamyl-tRNA synthetase: gltX (ACETMP_07850).
Coproporphyrinogen III <=> Protoporphyrinogen IX. Coproporphyrinogen III + 2 S-Adenosyl-L-methionine <=> Protoporphyrinogen IX + 2 CO2 + 2 L-Methionine + 2 5'-Deoxyadenosine (R06895, EC 1.3.98.3). Catalysed by oxygen-independent coproporphyrinogen III oxidase: hemN (ACETMP_29050).
Glyoxylate + L-Glutamate <=> 2-Oxoglutarate + Glycine. Glycine + 2-Oxoglutarate <=> Glyoxylate + L-Glutamate (R00372, EC 2.6.1.44). Catalysed by alanine-glyoxylate transaminase / serine-glyoxylate transaminase / serine-pyruvate transaminase: ACETMP_21385.
Glyoxylate <=> Glycine. L-Alanine + Glyoxylate <=> Pyruvate + Glycine (R00369, EC 2.6.1.44). Catalysed by alanine-glyoxylate transaminase / serine-glyoxylate transaminase / serine-pyruvate transaminase: ACETMP_21385.
Glycine <=> Ammonia. Glycine + Tetrahydrofolate + NAD+ <=> 5,10-Methylenetetrahydrofolate + Ammonia + CO2 + NADH + H+ (R01221, EC 1.4.1.27). Catalysed by dihydrolipoyl dehydrogenase: lpdA (ACETMP_07600), lpdA (ACETMP_22740).
Malonyl-[acp] methyl ester <=> 3-Ketoglutaryl-[acp] methyl ester. Malonyl-[acp] methyl ester + Malonyl-[acyl-carrier protein] <=> 3-Ketoglutaryl-[acp] methyl ester + CO2 + Acyl-carrier protein (R10115, EC 2.3.1.41). Catalysed by 3-oxoacyl-[acyl-carrier-protein] synthase I: fabB.
Enoylglutaryl-[acp] methyl ester <=> Glutaryl-[acp] methyl ester. Enoylglutaryl-[acp] methyl ester + NADPH + H+ <=> Glutaryl-[acp] methyl ester + NADP+ (R10118, EC 1.3.1.10). Catalysed by enoyl-[acyl-carrier protein] reductase I: fabI.
Glutaryl-[acp] methyl ester <=> 3-Ketopimeloyl-[acp] methyl ester. Glutaryl-[acp] methyl ester + Malonyl-[acyl-carrier protein] <=> 3-Ketopimeloyl-[acp] methyl ester + CO2 + Acyl-carrier protein (R10119, EC 2.3.1.41). Catalysed by 3-oxoacyl-[acyl-carrier-protein] synthase I: fabB.
Enoylpimeloyl-[acp] methyl ester <=> Pimeloyl-[acyl-carrier protein] methyl ester. Enoylpimeloyl-[acp] methyl ester + NADPH + H+ <=> Pimeloyl-[acyl-carrier protein] methyl ester + NADP+ (R10122, EC 1.3.1.10). Catalysed by enoyl-[acyl-carrier protein] reductase I: fabI.
Thiamin monophosphate <=> Thiamin diphosphate. ATP + Thiamin monophosphate <=> ADP + Thiamin diphosphate (R00617, EC 2.7.4.16). Catalysed by thiamine-monophosphate kinase: thiL (ACETMP_08655).
2-Polyprenyl-6-methoxyphenol <=> 2-Methoxy-6-all-trans-polyprenyl-1,4-benzoquinol. 2-Polyprenyl-6-methoxyphenol + Oxygen <=> 2-Methoxy-6-all-trans-polyprenyl-1,4-benzoquinol + H2O (R12658, EC 1.14.13.-). Catalysed by 2-octaprenyl-6-methoxyphenol hydroxylase: ACETMP_06975.
(2S,4S)-4-Hydroxy-2,3,4,5-tetrahydrodipicolinate <=> 2,3,4,5-Tetrahydrodipicolinate. 2,3,4,5-Tetrahydrodipicolinate + NAD+ + H2O <=> (2S,4S)-4-Hydroxy-2,3,4,5-tetrahydrodipicolinate + NADH + H+ (R04198, EC 1.17.1.8). Catalysed by 4-hydroxy-tetrahydrodipicolinate reductase: dapB (ACETMP_23955).
(2S,4S)-4-Hydroxy-2,3,4,5-tetrahydrodipicolinate <=> 2,3,4,5-Tetrahydrodipicolinate. 2,3,4,5-Tetrahydrodipicolinate + NADP+ + H2O <=> (2S,4S)-4-Hydroxy-2,3,4,5-tetrahydrodipicolinate + NADPH + H+ (R04199, EC 1.17.1.8). Catalysed by 4-hydroxy-tetrahydrodipicolinate reductase: dapB.
LL-2,6-Diaminoheptanedioate <=> meso-2,6-Diaminoheptanedioate (R02735, EC 5.1.1.7). Catalysed by diaminopimelate epimerase: dapF (ACETMP_22890).
D-Xylulose <=> D-Xylulose 5-phosphate. ATP + D-Xylulose <=> ADP + D-Xylulose 5-phosphate (R01639, EC 2.7.1.17). Catalysed by xylulokinase: xylB (ACETMP_11520).
2,3,4,5-Tetrahydrodipicolinate <=> N-Succinyl-2-L-amino-6-oxoheptanedioate. Succinyl-CoA + 2,3,4,5-Tetrahydrodipicolinate + H2O <=> CoA + N-Succinyl-2-L-amino-6-oxoheptanedioate (R04365, EC 2.3.1.117). Catalysed by 2,3,4,5-tetrahydropyridine-2,6-dicarboxylate N-succinyltransferase: dapD (ACETMP_26300).
N-Succinyl-LL-2,6-diaminoheptanedioate <=> LL-2,6-Diaminoheptanedioate. N-Succinyl-LL-2,6-diaminoheptanedioate + H2O <=> Succinate + LL-2,6-Diaminoheptanedioate (R02734, EC 3.5.1.18). Catalysed by succinyl-diaminopimelate desuccinylase: dapE (ACETMP_26290).
L-Cystathionine <=> L-Homocysteine. L-Cystathionine + H2O <=> L-Homocysteine + Ammonia + Pyruvate (R01286, EC 4.4.1.13). Catalysed by cysteine-S-conjugate beta-lyase: metC (ACETMP_06165).
Phenylacetic acid <=> Phenylacetyl-CoA. ATP + Phenylacetic acid + CoA <=> AMP + Diphosphate + Phenylacetyl-CoA (R02539, EC 6.2.1.30). Catalysed by phenylacetate-CoA ligase: paaK (ACETMP_13285).
Phenylacetyl-CoA <=> 2-(1,2-Epoxy-1,2-dihydrophenyl)acetyl-CoA. Phenylacetyl-CoA + Oxygen + NADPH + H+ <=> 2-(1,2-Epoxy-1,2-dihydrophenyl)acetyl-CoA + H2O + NADP+ (R09838, EC 1.14.13.149). Catalysed by ring-1,2-phenylacetyl-CoA epoxidase subunit PaaD: paaD (ACETMP_13300).
Nicotinate D-ribonucleotide <=> Deamino-NAD+. ATP + Nicotinate D-ribonucleotide <=> Diphosphate + Deamino-NAD+ (R03005, EC 2.7.7.18). Catalysed by nicotinate-nucleotide adenylyltransferase: ACETMP_22650.
Enzyme N6-(dihydrolipoyl)lysine <=> Enzyme N6-(lipoyl)lysine. Enzyme N6-(dihydrolipoyl)lysine + NAD+ <=> Enzyme N6-(lipoyl)lysine + NADH + H+ (R07618, EC 1.8.1.4). Catalysed by dihydrolipoyl dehydrogenase: lpdA.
1-Deoxy-D-xylulose 5-phosphate <=> 2-C-Methyl-D-erythritol 4-phosphate. 2-C-Methyl-D-erythritol 4-phosphate + NADP+ <=> 1-Deoxy-D-xylulose 5-phosphate + NADPH + H+ (R05688, EC 1.1.1.267). Catalysed by 1-deoxy-D-xylulose-5-phosphate reductoisomerase: dxr (ACETMP_07930).
2-C-Methyl-D-erythritol 2,4-cyclodiphosphate <=> 1-Hydroxy-2-methyl-2-butenyl 4-diphosphate. 2-C-Methyl-D-erythritol 2,4-cyclodiphosphate + 2 Reduced ferredoxin <=> 1-Hydroxy-2-methyl-2-butenyl 4-diphosphate + H2O + 2 Oxidized ferredoxin (R08689, EC 1.17.7.1). Catalysed by (E)-4-hydroxy-3-methylbut-2-enyl-diphosphate synthase: ispG (ACETMP_25085).
2-C-Methyl-D-erythritol 2,4-cyclodiphosphate <=> 1-Hydroxy-2-methyl-2-butenyl 4-diphosphate. 1-Hydroxy-2-methyl-2-butenyl 4-diphosphate + H2O + Oxidized flavodoxin <=> 2-C-Methyl-D-erythritol 2,4-cyclodiphosphate + Reduced flavodoxin (R10859, EC 1.17.7.3). Catalysed by (E)-4-hydroxy-3-methylbut-2-enyl-diphosphate synthase: ispG.
N-Acetyl-L-glutamate <=> N-Acetyl-L-glutamate 5-phosphate. ATP + N-Acetyl-L-glutamate <=> ADP + N-Acetyl-L-glutamate 5-phosphate (R02649, EC 2.7.2.8). Catalysed by acetylglutamate kinase: argB (ACETMP_26315).
N-Acetyl-L-glutamate 5-phosphate <=> N-Acetyl-L-glutamate 5-semialdehyde. N-Acetyl-L-glutamate 5-semialdehyde + Orthophosphate + NADP+ <=> N-Acetyl-L-glutamate 5-phosphate + NADPH + H+ (R03443, EC 1.2.1.38). Catalysed by N-acetyl-gamma-glutamyl-phosphate reductase: argC (ACETMP_05590), argC (ACETMP_05595).
Pantetheine 4'-phosphate <=> Dephospho-CoA. ATP + Pantetheine 4'-phosphate <=> Diphosphate + Dephospho-CoA (R03035, EC 2.7.7.3). Catalysed by pantetheine-phosphate adenylyltransferase: coaD (ACETMP_07270).
Nitrogen <=> Ammonia. 16 ATP + Nitrogen + 8 Reduced ferredoxin + 8 H+ + 16 H2O <=> 16 Orthophosphate + 16 ADP + 8 Oxidized ferredoxin + 2 Ammonia + Hydrogen (R05185, EC 1.18.6.1). Catalysed by nitrogenase molybdenum-iron protein alpha chain: nifD (ACETMP_02810).
Nitrite <=> Nitric oxide. Nitric oxide + H2O + Ferricytochrome c <=> Nitrite + Ferrocytochrome c + H+ (R00783, EC 1.7.2.1). Catalysed by nitrite reductase (NO-forming): nirK (ACETMP_29040).
Nitrite <=> Nitric oxide. Nitric oxide + H2O + Oxidized azurin <=> Nitrite + Reduced azurin + H+ (R00785, EC 1.7.2.1). Catalysed by nitrite reductase (NO-forming): nirK.
7,8-Dihydroneopterin 3'-triphosphate <=> 6-Carboxy-5,6,7,8-tetrahydropterin. 7,8-Dihydroneopterin 3'-triphosphate + H2O <=> 6-Carboxy-5,6,7,8-tetrahydropterin + Acetaldehyde + Triphosphate (R09959, EC 4.1.2.50). Catalysed by 6-pyruvoyltetrahydropterin/6-carboxytetrahydropterin synthase: queD (ACETMP_26355).
6-Carboxy-5,6,7,8-tetrahydropterin <=> 7-Carboxy-7-carbaguanine. 6-Carboxy-5,6,7,8-tetrahydropterin <=> 7-Carboxy-7-carbaguanine + Ammonia (R10002, EC 4.3.99.3). Catalysed by 7-carboxy-7-deazaguanine synthase: queE (ACETMP_15330).
7-Carboxy-7-carbaguanine <=> 7-Cyano-7-carbaguanine. 2 ATP + Ammonia + 7-Carboxy-7-carbaguanine <=> 2 AMP + 2 Diphosphate + 7-Cyano-7-carbaguanine (R09978, EC 6.3.4.20). Catalysed by 7-cyano-7-deazaguanine synthase: queC (ACETMP_06410).
2-Dehydro-3-deoxy-D-arabino-heptonate 7-phosphate <=> 3-Dehydroquinate. 2-Dehydro-3-deoxy-D-arabino-heptonate 7-phosphate <=> 3-Dehydroquinate + Orthophosphate (R03083, EC 4.2.3.4). Catalysed by 3-dehydroquinate synthase: aroB (ACETMP_20680).
3-Dehydroquinate <=> 3-Dehydroshikimate. 3-Dehydroquinate <=> 3-Dehydroshikimate + H2O (R03084, EC 4.2.1.10). Catalysed by 3-dehydroquinate dehydratase II: aroQ (ACETMP_05315), aroQ (ACETMP_19770).
L-Gulonate <=> L-Gulono-1,4-lactone. L-Gulono-1,4-lactone + H2O <=> L-Gulonate (R02933, EC 3.1.1.17). Catalysed by gluconolactonase: ACETMP_12995, ACETMP_13645.
10-Formyltetrahydrofolate <=> 5,10-Methenyltetrahydrofolate. 5,10-Methenyltetrahydrofolate + H2O <=> 10-Formyltetrahydrofolate + H+ (R01655, EC 3.5.4.9). Catalysed by methylenetetrahydrofolate dehydrogenase (NADP+) / methenyltetrahydrofolate cyclohydrolase: folD (ACETMP_23280).
5,10-Methenyltetrahydrofolate <=> 5,10-Methylenetetrahydrofolate. 5,10-Methylenetetrahydrofolate + NADP+ <=> 5,10-Methenyltetrahydrofolate + NADPH (R01220, EC 1.5.1.5). Catalysed by methylenetetrahydrofolate dehydrogenase (NADP+) / methenyltetrahydrofolate cyclohydrolase: folD.
Pyridoxine phosphate <=> Pyridoxal phosphate. Pyridoxine phosphate + Oxygen <=> Hydrogen peroxide + Pyridoxal phosphate (R00278, EC 1.4.3.5). Catalysed by pyridoxamine 5'-phosphate oxidase: pdxH (ACETMP_14525).
2-Dehydro-3-deoxy-6-phospho-D-gluconate <=> D-Glyceraldehyde 3-phosphate + Pyruvate (R05605, EC 4.1.2.14). Catalysed by 2-dehydro-3-deoxyphosphogluconate aldolase / (4S)-4-hydroxy-2-oxoglutarate aldolase: eda (ACETMP_10490).
IMP <=> Inosine. IMP + H2O <=> Inosine + Orthophosphate (R01126, EC 3.1.3.5). Catalysed by 5'/3'-nucleotidase: surE (ACETMP_07460).
AMP <=> Adenosine. AMP + H2O <=> Adenosine + Orthophosphate (R00183, EC 3.1.3.5). Catalysed by 5'/3'-nucleotidase: surE.
Hypoxanthine <=> Xanthine. Hypoxanthine + NAD+ + H2O <=> Xanthine + NADH + H+ (R01768, EC 1.17.1.4). Catalysed by xanthine dehydrogenase YagS FAD-binding subunit: ACETMP_16825.
Xanthine <=> Urate. Xanthine + NAD+ + H2O <=> Urate + NADH + H+ (R02103, EC 1.17.1.4). Catalysed by xanthine dehydrogenase YagS FAD-binding subunit: ACETMP_16825.
Orotate + 5-Phospho-alpha-D-ribose 1-diphosphate <=> Orotidine 5'-phosphate. Orotidine 5'-phosphate + Diphosphate <=> Orotate + 5-Phospho-alpha-D-ribose 1-diphosphate (R01870, EC 2.4.2.10). Catalysed by orotate phosphoribosyltransferase: pyrE (ACETMP_26150).
Orotidine 5'-phosphate <=> UMP. Orotidine 5'-phosphate <=> UMP + CO2 (R00965, EC 4.1.1.23). Catalysed by orotidine-5'-phosphate decarboxylase: pyrF (ACETMP_23945).
5-Hydroxy-2-oxo-4-ureido-2,5-dihydro-1H-imidazole-5-carboxylate <=> (S)-Allantoin. 5-Hydroxy-2-oxo-4-ureido-2,5-dihydro-1H-imidazole-5-carboxylate <=> (S)-Allantoin + CO2 (R06604, EC 4.1.1.97). Catalysed by 2-oxo-4-hydroxy-4-carboxy-5-ureidoimidazoline decarboxylase: uraD (ACETMP_32565).
(S)-Allantoin <=> Allantoate. (S)-Allantoin + H2O <=> Allantoate (R02425, EC 3.5.2.5). Catalysed by allantoinase: puuE (ACETMP_32560).
7,8-Dihydroneopterin 3'-triphosphate <=> 6-Pyruvoyltetrahydropterin. 7,8-Dihydroneopterin 3'-triphosphate <=> 6-Pyruvoyltetrahydropterin + Triphosphate (R04286, EC 4.2.3.12). Catalysed by 6-pyruvoyltetrahydropterin/6-carboxytetrahydropterin synthase: queD.
dUTP <=> dUMP. dUTP + H2O <=> dUMP + Diphosphate (R02100, EC 3.6.1.23). Catalysed by dUTP diphosphatase: dut (ACETMP_24350).
dTDP <=> dTTP. ATP + dTDP <=> ADP + dTTP (R02093, EC 2.7.4.6). Catalysed by nucleoside-diphosphate kinase: ndk.
Iminoaspartate <=> Quinolinate. Quinolinate + 2 H2O + Orthophosphate <=> Iminoaspartate + Glycerone phosphate (R04292, EC 2.5.1.72). Catalysed by quinolinate synthase: nadA (ACETMP_15005).
(R)-Pantoate + beta-Alanine <=> Pantothenate. ATP + (R)-Pantoate + beta-Alanine <=> AMP + Diphosphate + Pantothenate (R02473, EC 6.3.2.1). Catalysed by pantoate--beta-alanine ligase: panC (ACETMP_09310).
Pantothenate <=> D-4'-Phosphopantothenate. ATP + Pantothenate <=> ADP + D-4'-Phosphopantothenate (R03018, EC 2.7.1.33). Catalysed by type I pantothenate kinase: coaA (ACETMP_23805).
Acetoacetate <=> (R)-3-Hydroxybutanoate. (R)-3-Hydroxybutanoate + NAD+ <=> Acetoacetate + NADH + H+ (R01361, EC 1.1.1.30). Catalysed by 3-hydroxybutyrate dehydrogenase: ACETMP_13855.
GTP <=> (8S)-3',8-Cyclo-7,8-dihydroguanosine 5'-triphosphate. GTP + S-Adenosyl-L-methionine + Reduced acceptor <=> (8S)-3',8-Cyclo-7,8-dihydroguanosine 5'-triphosphate + 5'-Deoxyadenosine + L-Methionine + Acceptor (R09394, EC 4.1.99.22). Catalysed by GTP 3',8-cyclase: moaA (ACETMP_11185).
(8S)-3',8-Cyclo-7,8-dihydroguanosine 5'-triphosphate <=> Precursor Z. (8S)-3',8-Cyclo-7,8-dihydroguanosine 5'-triphosphate + H2O <=> Precursor Z + Diphosphate (R11372, EC 4.6.1.17). Catalysed by cyclic pyranopterin monophosphate synthase: moaC (ACETMP_07730).
Molybdopterin <=> Adenylated molybdopterin. ATP + Molybdopterin <=> Diphosphate + Adenylated molybdopterin (R09726, EC 2.7.7.75). Catalysed by molybdopterin adenylyltransferase: moaB (ACETMP_15170).
dTDP-glucose <=> dTDP-4-oxo-6-deoxy-D-glucose. dTDP-glucose <=> dTDP-4-oxo-6-deoxy-D-glucose + H2O (R06513, EC 4.2.1.46). Catalysed by dTDP-glucose 4,6-dehydratase: rfbB (ACETMP_09780).
S-Adenosyl-L-homocysteine <=> L-Homocysteine. S-Adenosyl-L-homocysteine + H2O <=> Adenosine + L-Homocysteine (R00192, EC 3.13.2.1). Catalysed by adenosylhomocysteinase: ahcY (ACETMP_00495).
GDP <=> GTP. ATP + GDP <=> ADP + GTP (R00330, EC 2.7.4.6). Catalysed by nucleoside-diphosphate kinase: ndk.
L-Glutamate <=> L-Glutamyl 5-phosphate. ATP + L-Glutamate <=> ADP + L-Glutamyl 5-phosphate (R00239, EC 2.7.2.11). Catalysed by glutamate 5-kinase: proB (ACETMP_22640).
Sulfate <=> Adenylyl sulfate. ATP + Sulfate <=> Diphosphate + Adenylyl sulfate (R00529, EC 2.7.7.4). Catalysed by bifunctional enzyme CysN/CysC: cysN (ACETMP_23445); sulfate adenylyltransferase subunit 2: cysD (ACETMP_23440), ACETMP_28185.
Adenylyl sulfate <=> 3'-Phosphoadenylyl sulfate. ATP + Adenylyl sulfate <=> ADP + 3'-Phosphoadenylyl sulfate (R00509, EC 2.7.1.25). Catalysed by bifunctional enzyme CysN/CysC: cysN.
(R)-2-Methylmalate <=> 2-Methylmaleate. (R)-2-Methylmalate <=> 2-Methylmaleate + H2O (R03896, EC 4.2.1.35). Catalysed by 3-isopropylmalate/(R)-2-methylmalate dehydratase small subunit: leuD (ACETMP_21810), leuD (ACETMP_22975).
2-Methylmaleate <=> D-erythro-3-Methylmalate. 2-Methylmaleate + H2O <=> D-erythro-3-Methylmalate (R03898, EC 4.2.1.35). Catalysed by 3-isopropylmalate/(R)-2-methylmalate dehydratase small subunit: leuD.
Dihydrolipoylprotein <=> Lipoylprotein. Dihydrolipoylprotein + NAD+ <=> Lipoylprotein + NADH + H+ (R03815, EC 1.8.1.4). Catalysed by dihydrolipoyl dehydrogenase: lpdA.
GMP <=> Guanosine. GMP + H2O <=> Guanosine + Orthophosphate (R01227, EC 3.1.3.5). Catalysed by 5'/3'-nucleotidase: surE.
3-(Methylthio)propanoate <=> 3-(Methylthio)propanoyl-CoA. ATP + 3-(Methylthio)propanoate + CoA <=> AMP + Diphosphate + 3-(Methylthio)propanoyl-CoA (R10820, EC 6.2.1.44). Catalysed by 3-(methylthio)propionyl---CoA ligase: ACETMP_06540.
N-Acetylmuramate <=> N-Acetylmuramic acid alpha-1-phosphate. N-Acetylmuramate + ATP <=> N-Acetylmuramic acid alpha-1-phosphate + ADP (R11024, EC 2.7.1.221). Catalysed by N-acetylmuramate 1-kinase: tsaE (ACETMP_24340).
O-Phospho-L-serine <=> L-Serine. O-Phospho-L-serine + H2O <=> L-Serine + Orthophosphate (R00582, EC 3.1.3.3). Catalysed by phosphoserine phosphatase: serB (ACETMP_31260).
Phenylpyruvate <=> L-Phenylalanine. L-Phenylalanine + 2-Oxoglutarate <=> Phenylpyruvate + L-Glutamate (R00694, EC 2.6.1.9). Catalysed by histidinol-phosphate aminotransferase: hisC.
alpha-D-Glucose 6-phosphate <=> D-Glucose 1-phosphate. D-Glucose 1-phosphate <=> alpha-D-Glucose 6-phosphate (R00959, EC 5.4.2.2). Catalysed by phosphoglucomutase: pgm (ACETMP_15775).
alpha-Isopropylmalate <=> 2-Isopropylmaleate + H2O (R03968, EC 4.2.1.33). Catalysed by 3-isopropylmalate/(R)-2-methylmalate dehydratase small subunit: leuD.
(2R,3S)-3-Isopropylmalate <=> 2-Isopropylmaleate + H2O (R04001, EC 4.2.1.33). Catalysed by 3-isopropylmalate/(R)-2-methylmalate dehydratase small subunit: leuD.
L-Ornithine <=> Putrescine. L-Ornithine <=> Putrescine + CO2 (R00670, EC 4.1.1.17). Catalysed by ornithine decarboxylase: ACETMP_19020.
gamma-L-Glutamyl-L-cysteine <=> Glutathione. ATP + gamma-L-Glutamyl-L-cysteine + Glycine <=> ADP + Orthophosphate + Glutathione (R00497, EC 6.3.2.3). Catalysed by glutathione synthase: gshB (ACETMP_23870).
Starch <=> D-Glucose 1-phosphate. Starch + Orthophosphate <=> Amylose + D-Glucose 1-phosphate (R02111, EC 2.4.1.1). Catalysed by 4-alpha-glucanotransferase: malQ (ACETMP_30120).
D-Glucose 1-phosphate <=> D-Glucose 6-phosphate (R08639, EC 5.4.2.2). Catalysed by phosphoglucomutase: pgm.
